One subsystem of Cola (uditakankananonononono/mega27-02-virtual-cell), a genome-scale metabolic model of an organism or community that the file does not name: 135 reactions and 76 genes.
The model file names no subsystems; reactions are grouped by the subsystem or pathway that their identifiers have in BiGG, VMH, KEGG or MetaCyc, so a group may be only a fragment of its pathway.

- 2-Phosphoglycolate [extracellular space] + H+ [extracellular space] <=> 2-Phosphoglycolate [cytosol] + H+ [cytosol]. 2 Phosphoglycolate transport inout via proton symport, no gene assigned.
- Ala-Gln [extracellular space] + ATP [cytosol] + H2O [cytosol] => ADP [cytosol] + Ala-Gln [cytosol] + H+ [cytosol] + Phosphate [cytosol]. Dipeptide transport via ABC system ala-gln, encoded by Echvi_2958.
- L-alanylglycine [extracellular space] + ATP [cytosol] + H2O [cytosol] => ADP [cytosol] + L-alanylglycine [cytosol] + H+ [cytosol] + Phosphate [cytosol]. Dipeptide transport via ABC system ala-gly, encoded by Echvi_2958.
- Ala-His [extracellular space] + ATP [cytosol] + H2O [cytosol] => ADP [cytosol] + Ala-His [cytosol] + H+ [cytosol] + Phosphate [cytosol]. Dipeptide transport via ABC system ala-his, encoded by Echvi_2958.
- Ala-Leu [extracellular space] + ATP [cytosol] + H2O [cytosol] => ADP [cytosol] + Ala-Leu [cytosol] + H+ [cytosol] + Phosphate [cytosol]. Dipeptide transport via ABC system ala-leu, encoded by Echvi_2958.
- Ala-L-Thr-L [extracellular space] + ATP [cytosol] + H2O [cytosol] => ADP [cytosol] + Ala-L-Thr-L [cytosol] + H+ [cytosol] + Phosphate [cytosol]. Dipeptide transport via ABC system ala-thr, encoded by Echvi_2958.
- L-Alanine [extracellular space] + ATP [cytosol] + H2O [cytosol] => ADP [cytosol] + L-Alanine [cytosol] + H+ [cytosol] + Phosphate [cytosol]. L-alanine transport via ABC system, encoded by Echvi_2259 or Echvi_4044.
- AMP [extracellular space] + H+ [extracellular space] => AMP [cytosol] + H+ [cytosol]. AMP transport inout via proton symport, no gene assigned.
- L-Arabinose [extracellular space] + H+ [extracellular space] => L-Arabinose [cytosol] + H+ [cytosol]. L-arabinose transport via proton symport, encoded by Echvi_2805.
- L-Arginine [extracellular space] + L Ornithine [cytosol] <=> L-Arginine [cytosol] + L Ornithine [extracellular space]. Arginineornithine antiporter, no gene assigned.
- L Arginine phosphate [extracellular space] + H+ [extracellular space] <=> L Arginine phosphate [cytosol] + H+ [cytosol]. L arginine phosphate transport inout via proton symport, no gene assigned.
- L-Aspartate [extracellular space] + ATP [cytosol] + H2O [cytosol] => ADP [cytosol] + L-Aspartate [cytosol] + H+ [cytosol] + Phosphate [cytosol]. L-aspartate transport via ABC system (EC 3.6.3.21), encoded by Echvi_2259 or Echvi_2498 or Echvi_4044.
- L-Aspartate [extracellular space] + H+ [extracellular space] => L-Aspartate [cytosol] + H+ [cytosol]. L aspartate reversible transport via proton symport, encoded by Echvi_1519.
- 2 Ferrocytochrome c C42H53FeN8O6S2 [cytosol] + Hydrogen peroxide [periplasm] => 2 Ferricytochrome c C42H52FeN8O6S2 [cytosol] + 2 H2O [periplasm]. Cytochrome c peroxidase, encoded by Echvi_4021.
- ATP [cytosol] + Cadmium [cytosol] + H2O [cytosol] => ADP [cytosol] + Cadmium [extracellular space] + H+ [cytosol] + Phosphate [cytosol]. Cadmium transport out via ABC system (EC 3.6.3.3, 3.6.3.46), encoded by Echvi_4457.
- Cadmium [cytosol] + H+ [extracellular space] + Potassium [extracellular space] => Cadmium [extracellular space] + H+ [cytosol] + Potassium [cytosol]. Cadminum transport out via antiport, encoded by Echvi_2944.
- Potassium [extracellular space] <=> Potassium [cytosol]. Potassium transport via uniport (facilitated diffusion), encoded by Echvi_1564 or Echvi_1566.
- ATP [cytosol] + Choline sulfate [extracellular space] + H2O [cytosol] => ADP [cytosol] + Choline sulfate [cytosol] + H+ [cytosol] + Phosphate [cytosol]. Choline sulfate transport in via ABC system, encoded by Echvi_2844.
- ATP [cytosol] + L-Carnitine [extracellular space] + H2O [cytosol] => ADP [cytosol] + L-Carnitine [cytosol] + H+ [cytosol] + Phosphate [cytosol]. L-carnitine transport via ABC system, encoded by Echvi_2844.
- Chromate [cytosol] + H+ [extracellular space] => Chromate [extracellular space] + H+ [cytosol]. Chromate transport out via proton antiport, no gene assigned.
- Cytosine [extracellular space] + H+ [extracellular space] => Cytosine [cytosol] + H+ [cytosol]. Cytosine transport in via proton symport, encoded by Echvi_1617.
- ATP [cytosol] + L-Cysteine [extracellular space] + H2O [cytosol] => ADP [cytosol] + L-Cysteine [cytosol] + H+ [cytosol] + Phosphate [cytosol]. L-cysteine transport via ABC system (EC 3.6.3.21), encoded by Echvi_2259 or Echvi_4044.
- Cytidine [extracellular space] + H+ [extracellular space] => Cytidine [cytosol] + H+ [cytosol]. Cytidine transport in via proton symport, encoded by Echvi_2954.
- Chloride [extracellular space] <=> Chloride [cytosol]. Major Facilitator(MFS) TCDB:2.A.1.14.6, encoded by Echvi_1175 or Echvi_1613.
- D-Alanine [extracellular space] + H+ [extracellular space] => D-Alanine [cytosol] + H+ [cytosol]. D-alanine transport via proton symport, encoded by Echvi_3279.
- Ala L asp L [extracellular space] + ATP [cytosol] + H2O [cytosol] => ADP [cytosol] + Ala L asp L [cytosol] + H+ [cytosol] + Phosphate [cytosol]. Dipeptide transport via ABC system  ala asp, encoded by Echvi_2958.
- ATP [cytosol] + Gly glu L [extracellular space] + H2O [cytosol] => ADP [cytosol] + Gly glu L [cytosol] + H+ [cytosol] + Phosphate [cytosol]. Dipeptide transport via ABC system  gly glu, encoded by Echvi_2958.
- ATP [cytosol] + H2O [cytosol] + Met L ala L C8H16N2O3S [extracellular space] => ADP [cytosol] + H+ [cytosol] + Met L ala L C8H16N2O3S [cytosol] + Phosphate [cytosol]. Dipeptide transport via ABC system  met ala, encoded by Echvi_2958.
- ATP [cytosol] + Gly asp L [extracellular space] + H2O [cytosol] => ADP [cytosol] + Gly asp L [cytosol] + H+ [cytosol] + Phosphate [cytosol]. Dipeptide transport via ABC system  gly asp, encoded by Echvi_2958.
- ATP [cytosol] + Gly pro L C7H12N2O3 [extracellular space] + H2O [cytosol] => ADP [cytosol] + Gly pro L C7H12N2O3 [cytosol] + H+ [cytosol] + Phosphate [cytosol]. Dipeptide transport via ABC system  gly pro L, encoded by Echvi_2958.
- ATP [cytosol] + Cys Gly [extracellular space] + H2O [cytosol] => ADP [cytosol] + Cys Gly [cytosol] + H+ [cytosol] + Phosphate [cytosol]. Dipeptide transport via ABC system  cgly, encoded by Echvi_2958.
- Ala L glu L [extracellular space] + ATP [cytosol] + H2O [cytosol] => ADP [cytosol] + Ala L glu L [cytosol] + H+ [cytosol] + Phosphate [cytosol]. Dipeptide transport via ABC system  ala glu, encoded by Echvi_2958.
- ATP [cytosol] + Gly asn L [extracellular space] + H2O [cytosol] => ADP [cytosol] + Gly asn L [cytosol] + H+ [cytosol] + Phosphate [cytosol]. Dipeptide transport via ABC system  gly asn, encoded by Echvi_2958.
- ATP [cytosol] + Fe2+ [extracellular space] + H2O [cytosol] => ADP [cytosol] + Fe2+ [cytosol] + H+ [cytosol] + Phosphate [cytosol]. Iron (II) transport via ABC system, encoded by Echvi_0814 or Echvi_0906 or Echvi_4679.
- ATP [cytosol] + Iron (Fe3+) [extracellular space] + H2O [cytosol] => ADP [cytosol] + Iron (Fe3+) [cytosol] + H+ [cytosol] + Phosphate [cytosol]. Iron (III) transport via ABC system (EC 3.6.3.30), encoded by Echvi_0126 or Echvi_3653.
- Iron (Fe3+) [extracellular space] <=> Iron (Fe3+) [cytosol]. Ferric iron uptake, plasma membrane, encoded by Echvi_4471.
- ATP [cytosol] + 2 Citrate [extracellular space] + Iron (Fe3+) [extracellular space] + H2O [cytosol] => ADP [cytosol] + 2 Citrate [cytosol] + Iron (Fe3+) [cytosol] + H+ [cytosol] + Phosphate [cytosol]. Iron  III  dicitrate transport via ABC system, encoded by Echvi_2844 or Echvi_4678 or (Echvi_2844 and Echvi_4678).
- Folate [extracellular space] + H+ [extracellular space] => Folate [cytosol] + H+ [cytosol]. Folate transport via proton simport, no gene assigned.
- D-Fructose [periplasm] + H+ [periplasm] => D-Fructose [cytosol] + H+ [cytosol]. D-fructose transport in via proton symport (periplasm), encoded by Echvi_2810.
- D-Galacturonate [extracellular space] + H+ [extracellular space] => D-Galacturonate [cytosol] + H+ [cytosol]. D-galacturonate transport via proton symport, reversible, encoded by Echvi_0409.
- D-Galactose [extracellular space] + H+ [extracellular space] => D-Galactose [cytosol] + H+ [cytosol]. D galactose transport in via proton symport, encoded by Echvi_2805 or Echvi_3909.
- D Gluconate [extracellular space] + H+ [extracellular space] => D Gluconate [cytosol] + H+ [cytosol]. D gluconate transport via proton symport, encoded by Echvi_2089.
- D-Gluconate [extracellular space] + H+ [extracellular space] => D-Gluconate [cytosol] + H+ [cytosol]. D-gluconate transport via proton symport, reversible, encoded by Echvi_2089 or Echvi_3768.
- D-Glucuronate [extracellular space] + H+ [extracellular space] => D-Glucuronate [cytosol] + H+ [cytosol]. D-glucuronate transport via proton symport, reversible, encoded by Echvi_0409.
- ATP [cytosol] + L-Glutamine [extracellular space] + H2O [cytosol] => ADP [cytosol] + L-Glutamine [cytosol] + H+ [cytosol] + Phosphate [cytosol]. L-glutamine transport via ABC system (EC 3.6.3.21), encoded by Echvi_0012 or Echvi_1796 or Echvi_2259 or Echvi_2704 or Echvi_4044.
- ATP [cytosol] + Beta-1,3/1,4-glucan (Barley, n=6, Glc beta1->3,4 Glc) [extracellular space] + H2O [cytosol] => ADP [cytosol] + Beta-1,3/1,4-glucan (Barley, n=6, Glc beta1->3,4 Glc) [cytosol] + H+ [cytosol] + Phosphate [cytosol]. Glucan transport via ATP transporter, no gene assigned.
- ATP [cytosol] + Beta-1,3/1,4-glucan (Barley, n=4, Glc beta1->3,4 Glc) [extracellular space] + H2O [cytosol] => ADP [cytosol] + Beta-1,3/1,4-glucan (Barley, n=4, Glc beta1->3,4 Glc) [cytosol] + H+ [cytosol] + Phosphate [cytosol]. Glucan transport via ATP transporter, no gene assigned.
- ATP [cytosol] + L-Glutamate [extracellular space] + H2O [cytosol] => ADP [cytosol] + L-Glutamate [cytosol] + H+ [cytosol] + Phosphate [cytosol]. L-glutamate transport via ABC system (EC 3.6.3.21), encoded by Echvi_2259 or Echvi_2498 or Echvi_4044.
- L-Glutamate [extracellular space] + H+ [extracellular space] => L-Glutamate [cytosol] + H+ [cytosol]. L glutamate transport via proton symport  reversible, encoded by Echvi_1519.
- L-Glutamate [extracellular space] + Sodium [extracellular space] => L-Glutamate [cytosol] + Sodium [cytosol]. Na+/glutamate symport, encoded by Echvi_1519.
- ATP [cytosol] + Glycine betaine [extracellular space] + H2O [cytosol] => ADP [cytosol] + Glycine betaine [cytosol] + H+ [cytosol] + Phosphate [cytosol]. Glycine betaine transport via ABC system, encoded by Echvi_2304.
- Glycine betaine [extracellular space] + H+ [extracellular space] => Glycine betaine [cytosol] + H+ [cytosol]. Glycine betaine transport via proton symport, reversible, encoded by Echvi_2277.
- ATP [cytosol] + Gly-Cys [extracellular space] + H2O [cytosol] => ADP [cytosol] + Gly-Cys [cytosol] + Phosphate [cytosol]. Gly-Cys ABC transporters, encoded by Echvi_2958.
- ATP [cytosol] + Gly-Gln [extracellular space] + H2O [cytosol] => ADP [cytosol] + Gly-Gln [cytosol] + H+ [cytosol] + Phosphate [cytosol]. Dipeptide transport via ABC system gly-gln, encoded by Echvi_2958.
- ATP [cytosol] + Glycine-glycine-glutamine tripeptide [extracellular space] + H2O [cytosol] => ADP [cytosol] + Glycine-glycine-glutamine tripeptide [cytosol] + H+ [cytosol] + Phosphate [cytosol]. Tripeptide transport, encoded by Echvi_2958.
- ATP [cytosol] + Gly-Leu [extracellular space] + H2O [cytosol] => ADP [cytosol] + Gly-Leu [cytosol] + Phosphate [cytosol]. Gly-Leu ABC transporters, encoded by Echvi_2958.
- ATP [cytosol] + Gly-Met [extracellular space] + H2O [cytosol] => ADP [cytosol] + Gly-Met [cytosol] + H+ [cytosol] + Phosphate [cytosol]. Dipeptide transport via ABC system gly-met, encoded by Echvi_2958.
- ATP [cytosol] + Gly-Phe [extracellular space] + H2O [cytosol] => ADP [cytosol] + Gly-Phe [cytosol] + Phosphate [cytosol]. Gly-Phe ABC transporters, encoded by Echvi_2958.
- ATP [cytosol] + Gly-Tyr [extracellular space] + H2O [cytosol] => ADP [cytosol] + Gly-Tyr [cytosol] + Phosphate [cytosol]. Gly-Try ABC transporters, encoded by Echvi_2958.
- GMP [extracellular space] + H+ [extracellular space] => GMP [cytosol] + H+ [cytosol]. GMP transport inout via proton symport, no gene assigned.
- ATP [cytosol] + Reduced glutathione [extracellular space] + H2O [cytosol] => ADP [cytosol] + Reduced glutathione [cytosol] + H+ [cytosol] + Phosphate [cytosol]. Glutathione transport, encoded by Echvi_2498 or Echvi_2522 or Echvi_4044.
- Hydrogen sulfide [cytosol] <=> Hydrogen sulfide [extracellular space]. H2s transport (diffusion), spontaneous (no gene).
- ATP [cytosol] + H2O [cytosol] + L-Histidine [extracellular space] => ADP [cytosol] + H+ [cytosol] + L-Histidine [cytosol] + Phosphate [cytosol]. L-histidine transport via ABC system (EC 3.6.3.21), encoded by Echvi_2259 or Echvi_4044.
- 4-Amino-5-hydroxymethyl-2-methylpyrimidine [extracellular space] + ATP [cytosol] + H2O [cytosol] => 4-Amino-5-hydroxymethyl-2-methylpyrimidine [cytosol] + ADP [cytosol] + H+ [cytosol] + Phosphate [cytosol]. Hydroxymethl pyrimidine phosphate ABC transport, encoded by Echvi_2259 or Echvi_2522.
- Sodium [extracellular space] + Succinate [extracellular space] => Sodium [cytosol] + Succinate [cytosol]. Na+/succinate symporter, encoded by Echvi_3555.
- ATP [cytosol] + H2O [cytosol] + L-Isoleucine [extracellular space] => ADP [cytosol] + H+ [cytosol] + L-Isoleucine [cytosol] + Phosphate [cytosol]. L-isoleucine transport via ABC system, encoded by Echvi_2259 or Echvi_4044.
- ATP [cytosol] + H2O [cytosol] + Lactose [extracellular space] => ADP [cytosol] + H+ [cytosol] + Lactose [cytosol] + Phosphate [cytosol]. Lactose transport via ABC system (import), no gene assigned.
- ATP [cytosol] + H2O [cytosol] + L-Leucine [extracellular space] => ADP [cytosol] + H+ [cytosol] + L-Leucine [cytosol] + Phosphate [cytosol]. L-leucine transport via ABC system, encoded by Echvi_2259 or Echvi_4044.
- ATP [cytosol] + H2O [cytosol] + Laminaribiose [extracellular space] => ADP [cytosol] + H+ [cytosol] + Laminaribiose [cytosol] + Phosphate [cytosol]. Laminoribiose transport via ABC-transporter, no gene assigned.
- ATP [cytosol] + H2O [cytosol] + Lysine-glutamine-glycine tripeptide [extracellular space] => ADP [cytosol] + H+ [cytosol] + Lysine-glutamine-glycine tripeptide [cytosol] + Phosphate [cytosol]. Tripeptide transport, encoded by Echvi_2958.
- L-Malate [extracellular space] + Sodium [extracellular space] => L-Malate [cytosol] + Sodium [cytosol]. Namalate symporter, encoded by Echvi_3555.
- H+ [extracellular space] + D-Mannose 1-phosphate [extracellular space] <=> H+ [cytosol] + D-Mannose 1-phosphate [cytosol]. MAN1P transport inout via proton symport, no gene assigned.
- ATP [cytosol] + H2O [cytosol] + Mannotriose (beta-1,4) [extracellular space] => ADP [cytosol] + H+ [cytosol] + Mannotriose (beta-1,4) [cytosol] + Phosphate [cytosol]. Mannotriose transport via ABC transporter, no gene assigned.
- ATP [cytosol] + H2O [cytosol] + D-Methionine [extracellular space] => ADP [cytosol] + H+ [cytosol] + D-Methionine [cytosol] + Phosphate [cytosol]. D-methionine transport via ABC system, encoded by Echvi_4044.
- ATP [cytosol] + H2O [cytosol] + L methionine R oxide [extracellular space] => ADP [cytosol] + H+ [cytosol] + L methionine R oxide [cytosol] + Phosphate [cytosol]. L methionine R oxide transport via ABC system, encoded by Echvi_4044.
- ATP [cytosol] + H2O [cytosol] + L Methionine S oxide [extracellular space] => ADP [cytosol] + H+ [cytosol] + L Methionine S oxide [cytosol] + Phosphate [cytosol]. L methionine S oxide transport via ABC system, encoded by Echvi_4044.
- ATP [cytosol] + H2O [cytosol] + L-Methionine [extracellular space] => ADP [cytosol] + H+ [cytosol] + L-Methionine [cytosol] + Phosphate [cytosol]. L-methionine transport via ABC system, encoded by Echvi_2259 or Echvi_4044.
- Fumarate [extracellular space] + Sodium [extracellular space] => Fumarate [cytosol] + Sodium [cytosol]. Na+/fumarate symporter, encoded by Echvi_3555.
- Magnesium [cytosol] <=> Magnesium [extracellular space]. Magnesium transport in/out via permease (no H+), encoded by Echvi_0182 or Echvi_2364 or Echvi_2537 or Echvi_4463 or Echvi_4469.
- ATP [cytosol] + H2O [cytosol] + Manganese [extracellular space] => ADP [cytosol] + H+ [cytosol] + Manganese [cytosol] + Phosphate [cytosol]. Manganese transport via ABC system (EC 3.6.3.35), encoded by Echvi_1138 or Echvi_2844 or (Echvi_3545 and Echvi_3546 and Echvi_3547 and Echvi_3548).
- H+ [extracellular space] + Manganese [extracellular space] => H+ [cytosol] + Manganese [cytosol]. Manganese transport in via proton symport, encoded by Echvi_3011.
- ATP [cytosol] + H2O [cytosol] + Molybdate [extracellular space] => ADP [cytosol] + H+ [cytosol] + Molybdate [cytosol] + Phosphate [cytosol]. Molybdate transport via ABC system (EC 3.6.3.29), encoded by Echvi_2844 or Echvi_3653.
- 4 H+ [cytosol] + Sodium [cytosol] + Nicotinamide adenine dinucleotide - reduced [cytosol] + Ubiquinone-8 [cytosol] => 3 H+ [periplasm] + Sodium [periplasm] + Nicotinamide adenine dinucleotide [cytosol] + Ubiquinol-8 [cytosol]. NADH: quinone oxidoreductas, NQR-type, encoded by Echvi_0762 and Echvi_2012 and Echvi_2013 and Echvi_2015 and Echvi_2016.
- Potassium [periplasm] + Sodium [periplasm] => Potassium [cytosol] + Sodium [cytosol]. Potassium/sodium symport system (periplasm), encoded by Echvi_1565.
- H+ [periplasm] + Ammonium [periplasm] => H+ [cytosol] + Ammonium [cytosol]. Ammonia ireversible transport (periplasm), encoded by Echvi_0579 or Echvi_1454.
- Nickel [cytosol] <=> Nickel [extracellular space]. Nickel transport in/out via permease(noH+), encoded by Echvi_2364.
- 3 Sodium [extracellular space] + Phosphate [extracellular space] => 3 Sodium [cytosol] + Phosphate [cytosol]. Phosphate transport in/out via three Na+ symporter, encoded by Echvi_1590.
- H2O [cytosol] + Sodium [cytosol] + Diphosphate [cytosol] => H+ [cytosol] + Sodium [extracellular space] + 2 Phosphate [cytosol]. Inorganic diphosphatase (sodium translocation), encoded by Echvi_3734.
- ATP [cytosol] + H2O [cytosol] + L-Proline [extracellular space] => ADP [cytosol] + H+ [cytosol] + Phosphate [cytosol] + L-Proline [cytosol]. L-proline transport via ABC system, encoded by Echvi_2259 or Echvi_2844 or Echvi_4044.
- ATP [cytosol] + H2O [cytosol] + Putrescine [extracellular space] => ADP [cytosol] + H+ [cytosol] + Phosphate [cytosol] + Putrescine [cytosol]. Putrescine transport via ABC system (EC 3.6.3.31), encoded by Echvi_1022 or Echvi_3653.
- Agmatine [periplasm] + Putrescine [cytosol] <=> Agmatine [cytosol] + Putrescine [periplasm]. Agmatine/putrescine antiporter (periplasm), no gene assigned.
- H+ [extracellular space] + Raffinose [extracellular space] => H+ [cytosol] + Raffinose [cytosol]. Raffinose transport in via proton symport, no gene assigned.
- ATP [cytosol] + H2O [cytosol] + Serine-glutamine-glycine tripeptide [extracellular space] => ADP [cytosol] + H+ [cytosol] + Phosphate [cytosol] + Serine-glutamine-glycine tripeptide [cytosol]. Tripeptide transport, encoded by Echvi_2958.
- ATP [cytosol] + H2O [cytosol] + Iron bound extracellular staphyloferrin B [extracellular space] => ADP [cytosol] + Fe2+ [cytosol] + H+ [cytosol] + Phosphate [cytosol] + Staphyloferrin B [cytosol]. Siderophore Mediated Iron Acquisition: Staphyloferrin A transport via ABC, encoded by Echvi_4679.
- ATP [cytosol] + H2O [cytosol] + Iron bound extracellular staphyloferrin A [extracellular space] => ADP [cytosol] + Fe2+ [cytosol] + H+ [cytosol] + Phosphate [cytosol] + Staphyloferrin A [cytosol]. Siderophore Mediated Iron Acquisition: Staphyloferrin B transport via ABC, encoded by Echvi_4679.
- ATP [cytosol] + H2O [cytosol] + Staphyloferrin A [cytosol] => ADP [cytosol] + H+ [cytosol] + Phosphate [cytosol] + Staphyloferrin A [extracellular space]. Siderophore Mediated Iron Acquisition: Staphyloferrin A export, encoded by Echvi_4679.
- Staphyloferrin A [cytosol] => Staphyloferrin A [extracellular space]. STFRNAt, encoded by Echvi_3343.
- H+ [extracellular space] + Sulfate [extracellular space] => H+ [cytosol] + Sulfate [cytosol]. Sulfate transport in via proton symport, encoded by Echvi_3031 or Echvi_3492.
- ATP [cytosol] + H2O [cytosol] + Spermidine [extracellular space] => ADP [cytosol] + H+ [cytosol] + Phosphate [cytosol] + Spermidine [cytosol]. Spermidine transport via ABC system (EC 3.6.3.31), encoded by Echvi_1022.
- Phosphoenolpyruvate [cytosol] + Sucrose [extracellular space] => Pyruvate [cytosol] + Sucrose 6-phosphate [cytosol]. Sucrose transport via PEP:Pyr PTS, no gene assigned.
- ATP [cytosol] + H2O [cytosol] + Sulfate [extracellular space] => ADP [cytosol] + H+ [cytosol] + Phosphate [cytosol] + Sulfate [cytosol]. Sulfate transport via ABC system (EC 3.6.3.25), encoded by Echvi_2123 or Echvi_2844.
- Sulfur [extracellular space] <=> Sulfur [cytosol]. Sulfur diffusion, spontaneous (no gene).
- ATP [cytosol] + H2O [cytosol] + Taurine [extracellular space] => ADP [cytosol] + H+ [cytosol] + Phosphate [cytosol] + Taurine [cytosol]. Taurine transport via ABC system (EC 3.6.3.36), encoded by Echvi_2844.
- H+ [extracellular space] + Thymidine [extracellular space] => H+ [cytosol] + Thymidine [cytosol]. Thymidine transport in via proton symport, encoded by Echvi_2954.
- ATP [cytosol] + H2O [cytosol] + Thiamin [extracellular space] => ADP [cytosol] + H+ [cytosol] + Phosphate [cytosol] + Thiamin [cytosol]. Thiamine transport via ABC system, encoded by Echvi_2259 or Echvi_2522.
- H+ [extracellular space] + Thymine [extracellular space] => H+ [cytosol] + Thymine [cytosol]. Thymine transport inout via proton symport, no gene assigned.
- H+ [extracellular space] + Thiosulfate [extracellular space] => H+ [cytosol] + Thiosulfate [cytosol]. Thiosulfate permease, encoded by Echvi_2294.
- ATP [cytosol] + H2O [cytosol] + Thiosulfate [extracellular space] => ADP [cytosol] + H+ [cytosol] + Phosphate [cytosol] + Thiosulfate [cytosol]. Thiosulfate transport via ABC system (EC 3.6.3.25), encoded by Echvi_2844.
- H+ [extracellular space] + Tetracycline [cytosol] => H+ [cytosol] + Tetracycline [extracellular space]. Tetracyline/H+ Antiport, encoded by Echvi_2197.
- H+ [extracellular space] + L-Tyrosine [extracellular space] => H+ [cytosol] + L-Tyrosine [cytosol]. L tyrosine reversible transport via proton symport, no gene assigned.
- ATP [cytosol] + H2O [cytosol] + L-Valine [extracellular space] => ADP [cytosol] + H+ [cytosol] + Phosphate [cytosol] + L-Valine [cytosol]. L-valine transport via ABC system, encoded by Echvi_2259 or Echvi_4044.
- ATP [cytosol] + H2O [cytosol] + Xylotriose [extracellular space] => ADP [cytosol] + H+ [cytosol] + Phosphate [cytosol] + Xylotriose [cytosol]. Xylotriose ABC transport, no gene assigned.
- ATP [cytosol] + H2O [cytosol] + Xylan (4 backbone units, 1 glcur side chain) [extracellular space] => ADP [cytosol] + H+ [cytosol] + Phosphate [cytosol] + Xylan (4 backbone units, 1 glcur side chain) [cytosol]. Oligo-xylan ABC transport, no gene assigned.
- ATP [cytosol] + H2O [cytosol] + Xylobiose [extracellular space] => ADP [cytosol] + H+ [cytosol] + Phosphate [cytosol] + Xylobiose [cytosol]. Xylobiose ABC transport, no gene assigned.
- H+ [extracellular space] + D-Xylose [extracellular space] => H+ [cytosol] + D-Xylose [cytosol]. D-xylose transport in via proton symport, encoded by Echvi_2805.
- R Acetoin [extracellular space] + ATP [cytosol] + H2O [cytosol] => R Acetoin [cytosol] + ADP [cytosol] + H+ [cytosol] + Phosphate [cytosol]. Acetoin transport via ABC system, encoded by Echvi_2204 or (Echvi_1540 and Echvi_2204 and Echvi_3762).
- R Acetoin [cytosol] + ATP [cytosol] + H2O [cytosol] => R Acetoin [extracellular space] + ADP [cytosol] + H+ [cytosol] + Phosphate [cytosol]. Acetoin efflux  via ABC system, encoded by Echvi_1540 and Echvi_2204 and Echvi_3762.
- ATP [cytosol] + Choline [extracellular space] + H2O [cytosol] => ADP [cytosol] + Choline [cytosol] + H+ [cytosol] + Phosphate [cytosol]. Choline transport via ABC system, encoded by Echvi_2304 or Echvi_2844.
- ATP [cytosol] + Choline [cytosol] + H2O [cytosol] => ADP [cytosol] + Choline [extracellular space] + H+ [cytosol] + Phosphate [cytosol]. T00114b, no gene assigned.
- Co2+ [cytosol] <=> Co2+ [extracellular space]. Cobalt (Co+2) transport via diffusion (extracellular to cytoplasm), encoded by Echvi_2364 or Echvi_2537 or Echvi_4463.
- ATP [cytosol] + Co2+ [extracellular space] + H2O [cytosol] => ADP [cytosol] + Co2+ [cytosol] + H+ [cytosol] + Phosphate [cytosol]. Cobalt transport via ABC system, encoded by Echvi_1796.
- ATP [cytosol] + Copper [extracellular space] + H2O [cytosol] => ADP [cytosol] + Copper [cytosol] + H+ [cytosol] + Phosphate [cytosol]. Copper transport via ABC system (EC 3.6.3.4), encoded by Echvi_4125.
- ATP [cytosol] + Copper [cytosol] + H2O [cytosol] => ADP [cytosol] + Copper [extracellular space] + H+ [cytosol] + Phosphate [cytosol]. Copper export via ATPase (EC 3.6.3.4), encoded by Echvi_1509 or Echvi_3202 or Echvi_4125 or (Echvi_4125 and Echvi_4483).
- ATP [cytosol] + H2O [cytosol] + D-Ribose [extracellular space] => ADP [cytosol] + H+ [cytosol] + Phosphate [cytosol] + D-Ribose [cytosol]. D-ribose transport via ABC system (EC 3.6.3.17), encoded by Echvi_2811 or Echvi_2844 or Echvi_3073 or (Echvi_1280 and Echvi_1282 and Echvi_1284).
- ATP [cytosol] + H2O [cytosol] + D-Ribose [cytosol] => ADP [cytosol] + H+ [cytosol] + Phosphate [cytosol] + D-Ribose [extracellular space]. D ribose transport out via ABC system, encoded by Echvi_2811.
- H+ [extracellular space] + Potassium [extracellular space] + Zinc [cytosol] => H+ [cytosol] + Potassium [cytosol] + Zinc [extracellular space]. Zinc transport out via antiport, encoded by Echvi_2944.
- ATP [cytosol] + H2O [cytosol] + Zinc [extracellular space] => ADP [cytosol] + H+ [cytosol] + Phosphate [cytosol] + Zinc [cytosol]. Zinc transport via ABC system (EC 3.6.3.5), encoded by Echvi_2259 or Echvi_2522 or Echvi_4457.
Boundary reactions, extracellular space, both ways: L Arabinitol; Coenzyme A.
Boundary reactions, cytosol, both ways: R R 2 3 Butanediol; Benzaldehyde; Diacetyl.
Boundary reactions, extracellular space, leaves the system: Pimelate; Trithionate.
Boundary reactions, cytosol, leaves the system: Staphyloferrin B.

Genes: Echvi_2204, Echvi_1540, Echvi_3762, Echvi_2958, Echvi_2259, Echvi_4044, Echvi_2805, Echvi_2498, Echvi_1519, Echvi_4021, Echvi_4457, Echvi_2944, Echvi_2304, Echvi_2844, Echvi_2364, Echvi_2537, Echvi_4463, Echvi_1796, Echvi_1617, Echvi_2954, Echvi_1175, Echvi_1613, Echvi_4125, Echvi_1509, Echvi_3202, Echvi_4483, Echvi_3279, Echvi_0814, Echvi_0906, Echvi_4679, Echvi_0126, Echvi_3653, Echvi_4471, Echvi_4678, Echvi_2810, Echvi_0409, Echvi_3909, Echvi_2089, Echvi_3768, Echvi_0012, Echvi_2704, Echvi_2277, Echvi_2522, Echvi_3555, Echvi_1564, Echvi_1566, Echvi_0182, Echvi_4469, Echvi_1138, Echvi_3545, Echvi_3546, Echvi_3547, Echvi_3548, Echvi_3011, Echvi_0762, Echvi_2012, Echvi_2013, Echvi_2015, Echvi_2016, Echvi_1565, Echvi_0579, Echvi_1454, Echvi_1590, Echvi_3734, Echvi_1022, Echvi_2811, Echvi_3073, Echvi_1280, Echvi_1282, Echvi_1284, Echvi_3031, Echvi_3492, Echvi_3343, Echvi_2123, Echvi_2294, Echvi_2197

Subsystem: Transport